# Homologous recombination - Streptococcus suis D9 (serotype 7)
KEGG pathway ssq03440
Organism: Streptococcus suis D9 (serotype 7) (Prokaryotes > Bacteria > Bacilli > Streptococcus)
Genes are placed on KEGG's reference pathway by orthology. The organism may not use every step.
Class: Genetic Information Processing > Replication and repair

Homologous recombination (HR) is essential for the accurate repair of DNA double-strand breaks (DSBs), potentially lethal lesions. HR takes place in the late S-G2 phase of the cell cycle and involves the generation of a single-stranded region of DNA, followed by strand invasion, formation of a Holliday junction, DNA synthesis using the intact strand as a template, branch migration and resolution. It is investigated that RecA/Rad51 family proteins play a central role. The breast cancer susceptibility protein Brca2 and the RecQ helicase BLM (Bloom syndrome mutated) are tumor suppressors that maintain genome integrity, at least in part, through HR.

Genes:
* SSUD9_0683: single-stranded-DNA-specific exonuclease RecJ [K07462; EC 3.1.-.-]
* SSUD9_0152: single-strand binding protein [K03111]
* SSUD9_1837: single-stranded DNA-binding protein [K03111]
* recF (SSUD9_2191): DNA replication and repair protein RecF [K03629]
* recO (SSUD9_0025): DNA repair protein RecO [K03584]
* recR (SSUD9_0636): recombination protein RecR [K06187]
* recA (SSUD9_0069): RecA protein [K03553]
* polA (SSUD9_0607): DNA polymerase I [K02335; EC 2.7.7.7]
* ruvA (SSUD9_0064): Holliday junction DNA helicase RuvA [K03550]
* ruvB (SSUD9_0053): Holliday junction DNA helicase, subunit B [K03551; EC 5.6.2.4]
* recG (SSUD9_0371): ATP-dependent DNA helicase [K03655; EC 5.6.2.4]
* SSUD9_1926: putative transcriptional regulator [K03655; EC 5.6.2.4]
* SSUD9_0227: helicase, RecD/TraA family [K03581; EC 3.1.11.5]
* dnaE (SSUD9_1431): DNA polymerase III alpha subunit [K02337; EC 2.7.7.7]
* polC (SSUD9_1972): DNA polymerase III PolC [K03763; EC 2.7.7.7]
* SSUD9_0002: DNA polymerase III subunit beta [K02338; EC 2.7.7.7]
* dnaH (SSUD9_1637): DNA polymerase III subunit gamma/tau [K02343; EC 2.7.7.7]
* holA (SSUD9_1531): DNA polymerase III subunit delta [K02340; EC 2.7.7.7]
* holB (SSUD9_0832): DNA polymerase III, delta' subunit [K02341; EC 2.7.7.7]
* SSUD9_0442: primosomal protein N' [K04066; EC 5.6.2.4]
